Yersinia pestis CO92 SEED model (ModelSEED/ProjectNotebooks): n-Phenylalkanoic acid degradation
Organism: Yersinia pestis CO92
8 reactions and 4 genes.

- Acetyl-CoA + Hexanoyl-CoA <=> CoA + 3-Oxooctanoyl-CoA in the cytosol. Hexanoyl-CoA:acetyl-CoA C-acyltransferase (EC 2.3.1.16), encoded by peg.2779 or peg.3732.
- Acetyl-CoA + Lauroyl-CoA <=> CoA + 3-Oxotetradecanoyl-CoA in the cytosol. Lauroyl-CoA:acetyl-CoA C-acyltransferase (EC 2.3.1.16), encoded by peg.2779 or peg.3732.
- ATP + CoA + H+ + Palmitate => PPi + AMP + Palmitoyl-CoA in the cytosol. Palmitate:CoA ligase (AMP-forming) (EC 6.2.1.3), encoded by peg.2142 or peg.695.
- Acetyl-CoA + Myristoyl-CoA <=> CoA + 3-Oxopalmitoyl-CoA in the cytosol. myristoyl-CoA:acetylCoA C-myristoyltransferase (EC 2.3.1.16), encoded by peg.2779 or peg.3732.
- Acetyl-CoA + Butyryl-CoA <=> CoA + 3-Oxohexanoyl-CoA in the cytosol. Acetyl-CoA:acetyl-CoA C-acetyltransferase (EC 2.3.1.9), encoded by peg.2779 or peg.3732.
- Acetyl-CoA + Decanoyl-CoA <=> CoA + 3-Oxododecanoyl-CoA in the cytosol. Decanoyl-CoA:acetyl-CoA C-acyltransferase (EC 2.3.1.16), encoded by peg.2779 or peg.3732.
- 2 Acetyl-CoA <=> CoA + Acetoacetyl-CoA in the cytosol. Acetyl-CoA:acetyl-CoA C-acetyltransferase (EC 2.3.1.9), encoded by peg.2779 or peg.3732.
- Acetyl-CoA + Octanoyl-CoA <=> CoA + 3-Oxodecanoyl-CoA in the cytosol. Octanoyl-CoA:acetyl-CoA C-acyltransferase (EC 2.3.1.16), encoded by peg.2779 or peg.3732.